One subsystem of AGORA2 Leuconostoc lactis KACC 91922, a genome-scale metabolic model of Leuconostoc lactis KACC 91922, version 2.01: 6 reactions and 6 genes.
Reactions are grouped by the subsystem they have in other AGORA2 strains.

- 2-Hydroxybutyrate + Nicotinamide adenine dinucleotide ⇌ 2-Oxobutanoate + proton + Nicotinamide adenine dinucleotide - reduced in the cytoplasm. 2-Hydroxybutyrate:NAD+ Oxidoreductase (EC 1.1.1.27), encoded by g.241841.CDS.1424.
- Coenzyme A + 3-oxopropanoate + Nicotinamide adenine dinucleotide phosphate ⇌ proton + Malonyl-CoA + Nicotinamide adenine dinucleotide phosphate - reduced in the cytoplasm. 3-Oxopropanoate:NADP+ oxidoreductase (decarboxylating, CoA-acetylating), encoded by g.241841.CDS.1407.
- Malonyl-CoA + Pyruvate ⇌ Acetyl-CoA + Oxaloacetate in the cytoplasm. Malonyl CoA pyruvate carboxytransferase, encoded by g.241841.CDS.528.
- (S)-methylmalonyl-CoA(5-) + Pyruvate ⇌ Oxaloacetate + Propanoyl-CoA in the cytoplasm. S 2 Methyl 3 oxopropanoyl CoA pyruvate carboxyltransferase, encoded by g.241841.CDS.528.
- hydrogenphosphate + Propanoyl-CoA → Coenzyme A + Propanoyl phosphate in the cytoplasm. Phosphate acetyltransferase (EC 2.3.1.8), encoded by g.241841.CDS.736.
- ADP + Propanoyl phosphate ⇌ ATP + Propionate in the cytoplasm. Propionate kinase (EC 2.7.2.1), encoded by g.241841.CDS.1064 or g.241841.CDS.339.

Genes: g.241841.CDS.1424, g.241841.CDS.528, g.241841.CDS.1407, g.241841.CDS.1064, g.241841.CDS.339, g.241841.CDS.736

Subsystem: Propanoate metabolism